iYL1228 strain model KP12777: Transport, Outer Membrane Porin (part 2 of 2)
Organism: Klebsiella pneumoniae strain KP12777
240 reactions and 4 genes.

119. Glycerol-3-phosphate transport via diffusion (extracellular to periplasm) (GLYC3Ptex)
   Glycerol 3-phosphate [extracellular space] <=> Glycerol 3-phosphate [periplasm]
   Genes: ompC [KPN_02636] or KPN_02430 or ompN [KPN_01445]

120. D-glycerate transport via diffusion (extracellular to periplasm) (GLYCAtex)
   (R)-Glycerate [extracellular space] <=> (R)-Glycerate [periplasm]
   Genes: ompC [KPN_02636] or KPN_02430 or ompN [KPN_01445]

121. Glycolate transport via diffusion (extracellular to periplasm) (GLYCLTtex)
   Glycolate C2H3O3 [extracellular space] <=> Glycolate C2H3O3 [periplasm]
   Genes: ompC [KPN_02636] or KPN_02430 or ompN [KPN_01445]

122. Glycerol transport via diffusion (extracellular to periplasm) (GLYCtex)
   Glycerol [extracellular space] <=> Glycerol [periplasm]
   Genes: ompC [KPN_02636] or KPN_02430 or ompN [KPN_01445]

123. Glycine transport via diffusion (extracellular to periplasm) (GLYtex)
   Glycine [extracellular space] <=> Glycine [periplasm]
   Genes: ompC [KPN_02636] or KPN_02430 or ompN [KPN_01445]

124. GMP transport via diffusion (extracellular to periplasm) (GMPtex)
   GMP C10H12N5O8P [extracellular space] <=> GMP C10H12N5O8P [periplasm]
   Genes: ompC [KPN_02636] or KPN_02430 or ompN [KPN_01445]

125. Guanosine transport via diffusion (extracellular to periplasm) (GSNtex)
   Guanosine [extracellular space] <=> Guanosine [periplasm]
   Genes: ompC [KPN_02636] or KPN_02430 or ompN [KPN_01445]

126. Glutathione (ox) transport via diffusion (extracellular to periplasm) (GTHOXtex)
   Oxidized glutathione [extracellular space] <=> Oxidized glutathione [periplasm]
   Genes: ompC [KPN_02636] or KPN_02430 or ompN [KPN_01445]

127. Glutathione transport via diffusion (extracellular to periplasm) (GTHRDtex)
   Reduced glutathione [extracellular space] <=> Reduced glutathione [periplasm]
   Genes: ompC [KPN_02636] or KPN_02430 or ompN [KPN_01445]

128. GTP transport via diffusion (extracellular to periplasm) (GTPtex)
   GTP C10H12N5O14P3 [extracellular space] <=> GTP C10H12N5O14P3 [periplasm]
   Genes: ompC [KPN_02636] or KPN_02430 or ompN [KPN_01445]

129. Hydrogen peroxide transport via diffusion (external) (H2O2tex)
   Hydrogen peroxide [extracellular space] <=> Hydrogen peroxide [periplasm]
   Genes: ompC [KPN_02636] or KPN_02430 or ompN [KPN_01445]

130. H2s transport via diffusion (extracellular to periplasm) (H2Stex)
   Hydrogen sulfide [extracellular space] <=> Hydrogen sulfide [periplasm]
   Genes: ompC [KPN_02636] or KPN_02430 or ompN [KPN_01445]

131. Hydrogen transport via diffusion (extracellular to periplasm) (H2tex)
   Hydrogen [extracellular space] <=> Hydrogen [periplasm]
   Genes: ompC [KPN_02636] or KPN_02430 or ompN [KPN_01445]

132. 3-hydroxycinnamic acid transport via diffusion (extracellular to periplasm) (HCINNMtex)
   3-hydroxycinnamic acid [extracellular space] <=> 3-hydroxycinnamic acid [periplasm]
   Genes: ompC [KPN_02636] or KPN_02430 or ompN [KPN_01445]

133. Mercury (Hg+2) transport via diffusion (extracellular to periplasm) (HG2tex)
   Mercury charged 2 Hg [extracellular space] <=> Mercury charged 2 Hg [periplasm]
   Genes: ompC [KPN_02636] or KPN_02430 or ompN [KPN_01445]

134. L-histidine transport via diffusion (extracellular to periplasm) (HIStex)
   L-Histidine [extracellular space] <=> L-Histidine [periplasm]
   Genes: ompC [KPN_02636] or KPN_02430 or ompN [KPN_01445]

135. L-homoserine transport via diffusion (extracellular to periplasm) (HOMtex)
   L-Homoserine [extracellular space] <=> L-Homoserine [periplasm]
   Genes: ompC [KPN_02636] or KPN_02430 or ompN [KPN_01445]

136. 3-(3-hydroxyphenyl)propionate transport via diffusion (extracellular to periplasm) (HPPPNtex)
   3-(3-hydroxy-phenyl)propionate [extracellular space] <=> 3-(3-hydroxy-phenyl)propionate [periplasm]
   Genes: ompC [KPN_02636] or KPN_02430 or ompN [KPN_01445]

137. Hexanoate transport via diffusion (extracellular to periplasm) (HXAtex)
   Hexanoate (n-C6:0) [periplasm] => Hexanoate (n-C6:0) [extracellular space]
   Genes: ompC [KPN_02636] or KPN_02430 or ompN [KPN_01445]

138. Hypoxanthine transport via diffusion (extracellular to periplasm) (HYXNtex)
   Hypoxanthine [extracellular space] <=> Hypoxanthine [periplasm]
   Genes: ompC [KPN_02636] or KPN_02430 or ompN [KPN_01445]

139. Proton transport via diffusion (extracellular to periplasm) (Htex)
   H+ [extracellular space] <=> H+ [periplasm]
   Genes: ompC [KPN_02636] or KPN_02430 or ompN [KPN_01445]

140. L-idonate transport via diffusion (extracellular to periplasm) (IDONtex)
   L-Idonate [extracellular space] <=> L-Idonate [periplasm]
   Genes: ompC [KPN_02636] or KPN_02430 or ompN [KPN_01445]

141. L-isoleucine transport via diffusion (extracellular to periplasm) (ILEtex)
   L-Isoleucine [extracellular space] <=> L-Isoleucine [periplasm]
   Genes: ompC [KPN_02636] or KPN_02430 or ompN [KPN_01445]

142. IMP transport via diffusion (extracellular to periplasm) (IMPtex)
   IMP C10H11N4O8P [extracellular space] <=> IMP C10H11N4O8P [periplasm]
   Genes: ompC [KPN_02636] or KPN_02430 or ompN [KPN_01445]

143. Indole transport via diffusion (extracellular to periplasm) (INDOLEtex)
   Indole [extracellular space] <=> Indole [periplasm]
   Genes: ompC [KPN_02636] or KPN_02430 or ompN [KPN_01445]

144. Inositol transport via diffusion (extracellular to periplasm) (INSTtex)
   Myo-Inositol [extracellular space] <=> Myo-Inositol [periplasm]
   Genes: ompC [KPN_02636] or KPN_02430 or ompN [KPN_01445]

145. Isethionate transport via diffusion (extracellular to periplasm) (ISETACtex)
   Isethionic acid [extracellular space] <=> Isethionic acid [periplasm]
   Genes: ompC [KPN_02636] or KPN_02430 or ompN [KPN_01445]

146. Potassium transport via diffusion (extracellular to periplasm) (Ktex)
   Potassium [extracellular space] <=> Potassium [periplasm]
   Genes: ompC [KPN_02636] or KPN_02430 or ompN [KPN_01445]

147. L-lactate transport via diffusion (extracellular to periplasm) (L_LACtex)
   L-Lactate [extracellular space] <=> L-Lactate [periplasm]
   Genes: ompC [KPN_02636] or KPN_02430 or ompN [KPN_01445]

148. Lactose transport via diffusion (extracellular to periplasm) (LCTStex)
   Lactose C12H22O11 [extracellular space] <=> Lactose C12H22O11 [periplasm]
   Genes: ompC [KPN_02636] or KPN_02430 or ompN [KPN_01445]

149. L-leucine transport via diffusion (extracellular to periplasm) (LEUtex)
   L-Leucine [extracellular space] <=> L-Leucine [periplasm]
   Genes: ompC [KPN_02636] or KPN_02430 or ompN [KPN_01445]

150. L-lysine transport via diffusion (extracellular to periplasm) (LYStex)
   L-Lysine [extracellular space] <=> L-Lysine [periplasm]
   Genes: ompC [KPN_02636] or KPN_02430 or ompN [KPN_01445]

151. L-Lyxose transport via diffusion (extracellular to periplasm) (LYXtex)
   L-Lyxose [extracellular space] <=> L-Lyxose [periplasm]
   Genes: ompC [KPN_02636] or KPN_02430 or ompN [KPN_01445]

152. D-Malate transport via diffusion (extracellular to periplasm) (MALDtex)
   D-Malate [periplasm] => D-Malate [extracellular space]
   Genes: ompC [KPN_02636] or KPN_02430 or ompN [KPN_01445]

153. Malate transport via diffusion (extracellular to periplasm) (MALtex)
   L-Malate [extracellular space] <=> L-Malate [periplasm]
   Genes: ompC [KPN_02636] or KPN_02430 or ompN [KPN_01445]

154. Mannose 6-phosphate transport via diffusion (extracellular to periplasm) (MAN6Ptex)
   D-Mannose 6-phosphate [extracellular space] <=> D-Mannose 6-phosphate [periplasm]
   Genes: ompC [KPN_02636] or KPN_02430 or ompN [KPN_01445]

155. 2-O-alpha-mannosyl-D-glycerate transport via diffusion (extracellular to periplasm) (MANGLYCtex)
   2(alpha-D-Mannosyl)-D-glycerate [extracellular space] <=> 2(alpha-D-Mannosyl)-D-glycerate [periplasm]
   Genes: ompC [KPN_02636] or KPN_02430 or ompN [KPN_01445]

156. D-mannose transport via diffusion (extracellular to periplasm) (MANtex)
   D-Mannose [extracellular space] <=> D-Mannose [periplasm]
   Genes: ompC [KPN_02636] or KPN_02430 or ompN [KPN_01445]

157. Melibiose transport via diffusion (extracellular to periplasm) (MELIBtex)
   Melibiose C12H22O11 [extracellular space] <=> Melibiose C12H22O11 [periplasm]
   Genes: ompC [KPN_02636] or KPN_02430 or ompN [KPN_01445]

158. D-methionine transport via diffusion (extracellular to periplasm) (METDtex)
   D-Methionine [extracellular space] <=> D-Methionine [periplasm]
   Genes: ompC [KPN_02636] or KPN_02430 or ompN [KPN_01445]

159. L-methionine S-oxide diffusion (extracellular) (METSOX1tex)
   L-Methionine Sulfoxide [extracellular space] <=> L-Methionine Sulfoxide [periplasm]
   Genes: ompC [KPN_02636] or KPN_02430 or ompN [KPN_01445]

160. L-methionine R-oxide diffusion (extracellular) (METSOX2tex)
   L-methionine-R-sulfoxide [extracellular space] <=> L-methionine-R-sulfoxide [periplasm]
   Genes: ompC [KPN_02636] or KPN_02430 or ompN [KPN_01445]

161. L-methionine transport via diffusion (extracellular to periplasm) (METtex)
   L-Methionine [extracellular space] <=> L-Methionine [periplasm]
   Genes: ompC [KPN_02636] or KPN_02430 or ompN [KPN_01445]

162. Magnesium (Mg+2) transport via diffusion (extracellular to periplasm) (MG2tex)
   Magnesium [extracellular space] <=> Magnesium [periplasm]
   Genes: ompC [KPN_02636] or KPN_02430 or ompN [KPN_01445]

163. S-methyl-L-methionine transport via diffusion (extracellular to periplasm) (MMETtex)
   S-Methyl-L-methionine [extracellular space] <=> S-Methyl-L-methionine [periplasm]
   Genes: ompC [KPN_02636] or KPN_02430 or ompN [KPN_01445]

164. Mannitol transport via diffusion (extracellular to periplasm) (MNLtex)
   D-Mannitol [extracellular space] <=> D-Mannitol [periplasm]
   Genes: ompC [KPN_02636] or KPN_02430 or ompN [KPN_01445]

165. Manganese (Mn+2) transport via diffusion (extracellular to periplasm) (MNtex)
   Manganese [extracellular space] <=> Manganese [periplasm]
   Genes: ompC [KPN_02636] or KPN_02430 or ompN [KPN_01445]

166. Molybdate transport via diffusion (extracellular to periplasm) (MOBDtex)
   Molybdate [extracellular space] <=> Molybdate [periplasm]
   Genes: ompC [KPN_02636] or KPN_02430 or ompN [KPN_01445]

167. Methanesulfonate transport via diffusion (extracellular to periplasm) (MSO3tex)
   Methanesulfonate [extracellular space] <=> Methanesulfonate [periplasm]
   Genes: ompC [KPN_02636] or KPN_02430 or ompN [KPN_01445]

168. Nitrious oxide transport via diffusion (extracellular to periplasm) (N2Otex)
   Nitrous oxide [extracellular space] <=> Nitrous oxide [periplasm]
   Genes: ompC [KPN_02636] or KPN_02430 or ompN [KPN_01445]

169. Nicotinic acid transport via diffusion (extracellular to periplasm) (NACtex)
   Nicotinate [extracellular space] <=> Nicotinate [periplasm]
   Genes: ompC [KPN_02636] or KPN_02430 or ompN [KPN_01445]

170. Sodium transport via diffusion (extracellular to periplasm) (NAtex)
   Sodium [extracellular space] <=> Sodium [periplasm]
   Genes: ompC [KPN_02636] or KPN_02430 or ompN [KPN_01445]

171. Ammonia transport via diffusion (extracellular to periplasm) (NH4tex)
   Ammonium [extracellular space] <=> Ammonium [periplasm]
   Genes: ompC [KPN_02636] or KPN_02430 or ompN [KPN_01445] or KPN_SPONT

172. Nickel transport via diffusion (extracellular to periplasm) (NI2tex)
   Nickel [extracellular space] <=> Nickel [periplasm]
   Genes: ompC [KPN_02636] or KPN_02430 or ompN [KPN_01445]

173. NMN transport via diffusion (extracellular to periplasm) (NMNtex)
   NMN C11H14N2O8P [extracellular space] <=> NMN C11H14N2O8P [periplasm]
   Genes: ompC [KPN_02636] or KPN_02430 or ompN [KPN_01445]

174. Nitrite transport via diffusion (extracellular to periplasm) (NO2tex)
   Nitrite [periplasm] => Nitrite [extracellular space]
   Genes: ompC [KPN_02636] or KPN_02430 or ompN [KPN_01445]

175. Nitrate transport via diffusion (extracellular to periplasm) (NO3tex)
   Nitrate [periplasm] => Nitrate [extracellular space]
   Genes: ompC [KPN_02636] or KPN_02430 or ompN [KPN_01445]

176. Nitric oxide transport via diffusion (extracellular to periplasm) (NOtex)
   Nitric oxide [extracellular space] <=> Nitric oxide [periplasm]
   Genes: ompC [KPN_02636] or KPN_02430 or ompN [KPN_01445]

177. Superoxide anion transport via diffusion (extracellular to periplasm) (O2Stex)
   Superoxide anion [extracellular space] <=> Superoxide anion [periplasm]
   Genes: ompC [KPN_02636] or KPN_02430 or ompN [KPN_01445]

178. Oxygen transport via diffusion (extracellular to periplasm) (O2tex)
   O2 [extracellular space] <=> O2 [periplasm]
   Genes: ompC [KPN_02636] or KPN_02430 or ompN [KPN_01445]

179. Octanoate transport via diffusion (extracellular to periplasm) (OCTAtex)
   Octanoate (n-C8:0) [extracellular space] <=> Octanoate (n-C8:0) [periplasm]
   Genes: ompC [KPN_02636] or KPN_02430 or ompN [KPN_01445]

180. Ornithine transport via diffusion (extracellular to periplasm) (ORNtex)
   Ornithine [extracellular space] <=> Ornithine [periplasm]
   Genes: ompC [KPN_02636] or KPN_02430 or ompN [KPN_01445]

181. Orotate transport via diffusion (extracellular to periplasm) (OROTtex)
   Orotate C5H3N2O4 [extracellular space] <=> Orotate C5H3N2O4 [periplasm]
   Genes: ompC [KPN_02636] or KPN_02430 or ompN [KPN_01445]

182. Phenethylacetaldehyde transport via diffusion (extracellular to periplasm) (PACALDtex)
   Phenylacetaldehyde [extracellular space] <=> Phenylacetaldehyde [periplasm]
   Genes: ompC [KPN_02636] or KPN_02430 or ompN [KPN_01445]

183. Phenethylamine transport via diffusion (extracellular to periplasm) (PEAMNtex)
   Phenethylamine [periplasm] => Phenethylamine [extracellular space]
   Genes: ompC [KPN_02636] or KPN_02430 or ompN [KPN_01445]

184. L-phenylalanine transport via diffusion (extracellular to periplasm) (PHEtex)
   L-Phenylalanine [extracellular space] <=> L-Phenylalanine [periplasm]
   Genes: ompC [KPN_02636] or KPN_02430 or ompN [KPN_01445]

185. Phosphate transport via diffusion (extracellular to periplasm) (PItex)
   Phosphate [extracellular space] <=> Phosphate [periplasm]
   Genes: ompC [KPN_02636] or KPN_02430 or ompN [KPN_01445]

186. Pantothenate transport via diffusion (extracellular to periplasm) (PNTOtex)
   (R)-Pantothenate [extracellular space] <=> (R)-Pantothenate [periplasm]
   Genes: ompC [KPN_02636] or KPN_02430 or ompN [KPN_01445]

187. Propanal transport via diffusion (extracellular to periplasm) (PPALtex)
   Propanal [extracellular space] <=> Propanal [periplasm]
   Genes: ompC [KPN_02636] or KPN_02430 or ompN [KPN_01445]

188. Propionate transport via diffusion (PPAtex)
   Propionate (n-C3:0) [extracellular space] <=> Propionate (n-C3:0) [periplasm]
   Genes: ompC [KPN_02636] or KPN_02430 or ompN [KPN_01445]

189. 3-phenylpropionate transport via diffusion (extracellular to periplasm) (PPPNtex)
   Phenylpropanoate [extracellular space] <=> Phenylpropanoate [periplasm]
   Genes: ompC [KPN_02636] or KPN_02430 or ompN [KPN_01445]

190. Phosphonate transport via diffusion (extracellular to periplasm) (PPTtex)
   Phosphonate [extracellular space] <=> Phosphonate [periplasm]
   Genes: ompC [KPN_02636] or KPN_02430 or ompN [KPN_01445]

191. L-Prolinylglycine transport via diffusion (extracellular to periplasm) (PROGLYtex)
   L-Prolinylglycine [extracellular space] <=> L-Prolinylglycine [periplasm]
   Genes: ompC [KPN_02636] or KPN_02430 or ompN [KPN_01445]

192. L-proline transport via diffusion (extracellular to periplasm) (PROtex)
   L-Proline [extracellular space] <=> L-Proline [periplasm]
   Genes: ompC [KPN_02636] or KPN_02430 or ompN [KPN_01445]

193. Psicoselysine transporter via diffusion (extracellular) (PSCLYStex)
   Psicoselysine [extracellular space] <=> Psicoselysine [periplasm]
   Genes: ompC [KPN_02636] or KPN_02430 or ompN [KPN_01445]

194. Phospho-L-serine transport via diffusion (extracellular to periplasm) (PSERtex)
   O-Phospho-L-serine [extracellular space] <=> O-Phospho-L-serine [periplasm]
   Genes: ompC [KPN_02636] or KPN_02430 or ompN [KPN_01445]

195. Putrescine transport via diffusion (extracellular to periplasm) (PTRCtex)
   Putrescine [extracellular space] <=> Putrescine [periplasm]
   Genes: ompC [KPN_02636] or KPN_02430 or ompN [KPN_01445]

196. Pyruvate transport via diffusion (extracellular to periplasm) (PYRtex)
   Pyruvate [extracellular space] <=> Pyruvate [periplasm]
   Genes: ompC [KPN_02636] or KPN_02430 or ompN [KPN_01445]

197. Ribose 5-phosphate transport via diffusion (extracellular to periplasm) (R5Ptex)
   Alpha-D-Ribose 5-phosphate [extracellular space] <=> Alpha-D-Ribose 5-phosphate [periplasm]
   Genes: ompC [KPN_02636] or KPN_02430 or ompN [KPN_01445]

198. Ribose transport via diffusion (extracellular to periplasm) (RIBtex)
   D-Ribose [extracellular space] <=> D-Ribose [periplasm]
   Genes: ompC [KPN_02636] or KPN_02430 or ompN [KPN_01445]

199. L-rhamnose transport via diffusion (extracellular to periplasm) (RMNtex)
   L-Rhamnose [extracellular space] <=> L-Rhamnose [periplasm]
   Genes: ompC [KPN_02636] or KPN_02430 or ompN [KPN_01445]

200. D-sorbitol transport via diffusion (extracellular to periplasm) (SBTtex)
   D-Sorbitol [extracellular space] <=> D-Sorbitol [periplasm]
   Genes: ompC [KPN_02636] or KPN_02430 or ompN [KPN_01445]

201. L-serine transport via diffusion (extracellular to periplasm) (SERtex)
   L-Serine [extracellular space] <=> L-Serine [periplasm]
   Genes: ompC [KPN_02636] or KPN_02430 or ompN [KPN_01445]

202. Shikimate transport via diffusion (extracellular to periplasm) (SKMtex)
   Shikimate [extracellular space] <=> Shikimate [periplasm]
   Genes: ompC [KPN_02636] or KPN_02430 or ompN [KPN_01445]

203. SO2 transport via diffusion (extracellular to periplasm) (SO2tex)
   Sulfur dioxide [extracellular space] <=> Sulfur dioxide [periplasm]
   Genes: ompC [KPN_02636] or KPN_02430 or ompN [KPN_01445]

204. Sulfite transport via diffusion (extracellular to periplasm) (SO3tex)
   Sulfite [extracellular space] <=> Sulfite [periplasm]
   Genes: ompC [KPN_02636] or KPN_02430 or ompN [KPN_01445]

205. Sulfate transport via diffusion (extracellular to periplasm) (SO4tex)
   Sulfate [extracellular space] <=> Sulfate [periplasm]
   Genes: ompC [KPN_02636] or KPN_02430 or ompN [KPN_01445]

206. Spermidine transport via diffusion (extracellular to periplasm) (SPMDtex)
   Spermidine [extracellular space] <=> Spermidine [periplasm]
   Genes: ompC [KPN_02636] or KPN_02430 or ompN [KPN_01445]

207. Succinate transport via diffusion (extracellular to periplasm) (SUCCtex)
   Succinate [periplasm] => Succinate [extracellular space]
   Genes: ompC [KPN_02636] or KPN_02430 or ompN [KPN_01445]

208. Sulfoaceate transport via diffusion (extracellular to periplasm) (SULFACtex)
   Sulfoacetate [extracellular space] <=> Sulfoacetate [periplasm]
   Genes: ompC [KPN_02636] or KPN_02430 or ompN [KPN_01445]

209. Tartrate transport via diffusion (extracellular to periplasm) (TARTRtex)
   L-tartrate [periplasm] => L-tartrate [extracellular space]
   Genes: ompC [KPN_02636] or KPN_02430 or ompN [KPN_01445]

210. Taurine transport via diffusion (extracellular to periplasm) (TAURtex)
   Taurine C2H7NO3S [extracellular space] <=> Taurine C2H7NO3S [periplasm]
   Genes: ompC [KPN_02636] or KPN_02430 or ompN [KPN_01445]

211. Thiocyanate transport via diffusion (extracellular to periplasm) (TCYNTtex)
   Thiocyanate [extracellular space] <=> Thiocyanate [periplasm]
   Genes: ompC [KPN_02636] or KPN_02430 or ompN [KPN_01445]

212. Thymidine transport via diffusion (extracellular to periplasm) (THMDtex)
   Thymidine C10H14N2O5 [extracellular space] <=> Thymidine C10H14N2O5 [periplasm]
   Genes: ompC [KPN_02636] or KPN_02430 or ompN [KPN_01445]

213. Thiamine transport via diffusion (extracellular to periplasm) (THMtex)
   Thiamin [extracellular space] <=> Thiamin [periplasm]
   Genes: ompC [KPN_02636] or KPN_02430 or ompN [KPN_01445]

214. Phospho-L-threonine transport via diffusion (extracellular to periplasm) (THRPtex)
   L-Threonine O-3-phosphate [extracellular space] <=> L-Threonine O-3-phosphate [periplasm]
   Genes: ompC [KPN_02636] or KPN_02430 or ompN [KPN_01445]

215. L-threonine transport via diffusion (extracellular to periplasm) (THRtex)
   L-Threonine [periplasm] => L-Threonine [extracellular space]
   Genes: ompC [KPN_02636] or KPN_02430 or ompN [KPN_01445]

216. Thymine transport via diffusion (extracellular to periplasm) (THYMtex)
   Thymine C5H6N2O2 [extracellular space] <=> Thymine C5H6N2O2 [periplasm]
   Genes: ompC [KPN_02636] or KPN_02430 or ompN [KPN_01445]

217. Trimethylamine N-oxide transport via diffusion (extracellular to periplasm) (TMAOtex)
   Trimethylamine N-oxide [extracellular space] <=> Trimethylamine N-oxide [periplasm]
   Genes: ompC [KPN_02636] or KPN_02430 or ompN [KPN_01445]

218. Trimethylamine transport via diffusion (extracellular to periplasm) (TMAtex)
   Trimethylamine [extracellular space] <=> Trimethylamine [periplasm]
   Genes: ompC [KPN_02636] or KPN_02430 or ompN [KPN_01445]

219. Trehalose transport via diffusion (extracellular to periplasm) (TREtex)
   Trehalose [extracellular space] <=> Trehalose [periplasm]
   Genes: ompC [KPN_02636] or KPN_02430 or ompN [KPN_01445]

220. L-tryptophan transport via diffusion (extracellular to periplasm) (TRPtex)
   L-Tryptophan [extracellular space] <=> L-Tryptophan [periplasm]
   Genes: ompC [KPN_02636] or KPN_02430 or ompN [KPN_01445]

221. Thiosulfate transport via diffusion (extracellular to periplasm) (TSULtex)
   Thiosulfate [extracellular space] <=> Thiosulfate [periplasm]
   Genes: ompC [KPN_02636] or KPN_02430 or ompN [KPN_01445]

222. Tungstate transport via diffusion (extracellular to periplasm) (TUNGStex)
   Tungstate [extracellular space] <=> Tungstate [periplasm]
   Genes: ompC [KPN_02636] or KPN_02430 or ompN [KPN_01445]

223. Tyramine transport via diffusion (extracellular to periplasm) (TYMtex)
   Tyramine [extracellular space] <=> Tyramine [periplasm]
   Genes: ompC [KPN_02636] or KPN_02430 or ompN [KPN_01445]

224. Phopho-L-tyrosine transport via diffusion (extracellular to periplasm) (TYRPtex)
   Phosphotyrosine [extracellular space] <=> Phosphotyrosine [periplasm]
   Genes: ompC [KPN_02636] or KPN_02430 or ompN [KPN_01445]

225. L-tyrosine transport via diffusion (extracellular to periplasm) (TYRtex)
   L-Tyrosine [extracellular space] <=> L-Tyrosine [periplasm]
   Genes: ompC [KPN_02636] or KPN_02430 or ompN [KPN_01445]

226. UDP-N-acetyl-D-glucosamine transport via diffusion (extracellular to periplasm) (UACGAMtex)
   UDP-N-acetyl-D-glucosamine [extracellular space] <=> UDP-N-acetyl-D-glucosamine [periplasm]
   Genes: ompC [KPN_02636] or KPN_02430 or ompN [KPN_01445]

227. UDP-N-acetyl-D-galactosamine transport via diffusion (extracellular to periplasm) (UDPACGALtex)
   UDP-N-acetyl-D-galactosamine [extracellular space] <=> UDP-N-acetyl-D-galactosamine [periplasm]
   Genes: ompC [KPN_02636] or KPN_02430 or ompN [KPN_01445]

228. UDPgalactose transport via diffusion (extracellular to periplasm) (UDPGALtex)
   UDPgalactose [extracellular space] <=> UDPgalactose [periplasm]
   Genes: ompC [KPN_02636] or KPN_02430 or ompN [KPN_01445]

229. UDP-D-glucuronate transport via diffusion (extracellular to periplasm) (UDPGLCURtex)
   UDP-D-glucuronate [extracellular space] <=> UDP-D-glucuronate [periplasm]
   Genes: ompC [KPN_02636] or KPN_02430 or ompN [KPN_01445]

230. UDPglucose transport via diffusion (extracellular to periplasm) (UDPGtex)
   UDPglucose [extracellular space] <=> UDPglucose [periplasm]
   Genes: ompC [KPN_02636] or KPN_02430 or ompN [KPN_01445]

231. UMP transport via diffusion (extracellular to periplasm) (UMPtex)
   UMP C9H11N2O9P [extracellular space] <=> UMP C9H11N2O9P [periplasm]
   Genes: ompC [KPN_02636] or KPN_02430 or ompN [KPN_01445]

232. Uracil transport via diffusion (extracellular to periplasm) (URAtex)
   Uracil [extracellular space] <=> Uracil [periplasm]
   Genes: ompC [KPN_02636] or KPN_02430 or ompN [KPN_01445]

233. Urea transport via diffusion (extracellular to periplasm) (UREAtex)
   Urea CH4N2O [extracellular space] <=> Urea CH4N2O [periplasm]
   Genes: ompC [KPN_02636] or KPN_02430 or ompN [KPN_01445]

234. L-valine transport via diffusion (extracellular to periplasm) (VALtex)
   L-Valine [extracellular space] <=> L-Valine [periplasm]
   Genes: ompC [KPN_02636] or KPN_02430 or ompN [KPN_01445]

235. Xanthine transport via diffusion (extracellular to periplasm) (XANtex)
   Xanthine [extracellular space] <=> Xanthine [periplasm]
   Genes: ompC [KPN_02636] or KPN_02430 or ompN [KPN_01445]

236. XMP transport via diffusion (extracellular to periplasm) (XMPtex)
   Xanthosine 5'-phosphate [extracellular space] <=> Xanthosine 5'-phosphate [periplasm]
   Genes: ompC [KPN_02636] or KPN_02430 or ompN [KPN_01445]

237. Xanthosine transport via diffusion (extracellular to periplasm) (XTSNtex)
   Xanthosine [extracellular space] <=> Xanthosine [periplasm]
   Genes: ompC [KPN_02636] or KPN_02430 or ompN [KPN_01445]

238. L-xylulose transport via diffusion (extracellular to periplasm) (XYLUtex)
   L-Xylulose [extracellular space] <=> L-Xylulose [periplasm]
   Genes: ompC [KPN_02636] or KPN_02430 or ompN [KPN_01445]

239. D-xylose transport via diffusion (extracellular to periplasm) (XYLtex)
   D-Xylose [extracellular space] <=> D-Xylose [periplasm]
   Genes: ompC [KPN_02636] or KPN_02430 or ompN [KPN_01445]

240. Zinc (Zn+2) transport via diffusion (extracellular to periplasm) (Zn2tex)
   Zinc [extracellular space] <=> Zinc [periplasm]
   Genes: ompC [KPN_02636] or KPN_02430 or ompN [KPN_01445]